One subsystem of S1SBMLmodel (Benjamin-Reyes-S/MitoCore-curation-workflow), a genome-scale metabolic model of Homo sapiens: 6 reactions and 12 genes.

reaction | equation | compartment | EC | gene rule | PMID
VALTAm L-Valine + 2-Oxoglutarate --> 3-Methyl-2-oxobutanoicacid + L-Glutamate | 2-Oxoglutarate + L-Valine <=> L-Glutamate + 3-Methyl-2-oxobutanoic acid | mitochondrion | 2.6.1.42 | BCAT2 or BCAT1 | -
OIVD2m NAD+ + CoA + 3-Methyl-2-oxobutanoicacid -> NADH + CO2 + 2-Methylpropanoyl-CoA | NAD + CoA + 3-Methyl-2-oxobutanoic acid => NADH + CO2 + 2-Methylpropanoyl-CoA | mitochondrion | 1.2.4.4, 2.3.1.168, 1.8.1.4, 1.2.1.25, 2.7.11.4 | (BCKDHB and DLD and DBT and BCKDHA) or DBT | -
r0560 2-Methylpropanoyl-CoA + Q --> 2-Methylprop-2-enoyl-CoA + QH2 | 2-Methylpropanoyl-CoA + Ubiquinone => 2-Methylprop-2-enoyl-CoA + Ubiquinol | mitochondrion | 1.3.8.1 | ACADS | -
ECOAH12m 2-Methylprop-2-enoyl-CoA + H2O --> (S)-3-Hydroxyisobutyryl-CoA | H2O + 2-Methylprop-2-enoyl-CoA <=> (S)-3-Hydroxyisobutyryl-CoA | mitochondrion | 4.2.1.17, 4.2.1.150 | ECHS1 | -
3HBCOAHLm (S)-3-Hydroxyisobutyryl-CoA + H2O --> CoA + (S)-3-Hydroxyisobutyrate | H2O + (S)-3-Hydroxyisobutyryl-CoA <=> H + CoA + 3-Hydroxy-2-methylpropanoate | mitochondrion | 3.2.1.4, 3.1.2.4 | HIBCH | -
HIBDm (S)-3-Hydroxyisobutyrate + NAD+ --> (S)-Methylmalonatesemialdehyde + NADH + H+ | NAD + 3-Hydroxy-2-methylpropanoate <=> H + NADH + 2-Methyl-3-oxopropanoate | mitochondrion | 1.1.1.31, 1.1.1.35 | HIBADH or HADH or HSD17B10 | -

Genes: BCAT2, BCAT1, BCKDHB, DLD, DBT, BCKDHA, ACADS, ECHS1, HIBCH, HIBADH, HADH, HSD17B10

Subsystem: Valine degradation